Polyphosphate in an organism or community that the file does not name
Subsystem of Model Exported from COBRA Toolbox (CarolinSchulte/bacteroid-metabolism), a genome-scale metabolic model of an organism or community that the file does not name. It holds 4 reactions and 3 genes.

reaction | equation | compartment | EC | gene rule | PMID
rxn00001: pyrophosphatase | H2O + PPi -> 2 Phosphate + H+ | cytosol_0 | 3.6.1.1 | RL_RS23210 | -
rxn00104: polyphosphate kinase - reaction 1 | ATP + PPi <-> ADP + H+ + Triphosphate | cytosol_0 | 2.7.4.1 | RL_RS08285 | -
rxn00106: exopolyphosphatase | H2O + Triphosphate -> Phosphate + PPi | cytosol_0 | 3.6.1.25 | RL_RS08290 | -
rxn09176: polyphosphate kinase - reaction 2 | ATP + Phosphate -> ADP + PPi | cytosol_0 | 2.7.4.1 | RL_RS08285 | -

Genes: RL_RS23210, RL_RS08285, RL_RS08290